One subsystem of iECBD_1354 (pascalaldo/bigg_models_data), a genome-scale metabolic model of an organism or community that the file does not name: 23 reactions and 24 genes.
The model file names no subsystems; reactions are grouped by the subsystem or pathway that their identifiers have in BiGG, VMH, KEGG or MetaCyc, so a group may be only a fragment of its pathway.

1. 3-deoxy-D-arabino-heptulosonate 7-phosphate synthetase, EC 2.5.1.54
   D-Erythrose 4-phosphate + H2O + Phosphoenolpyruvate → 2-Dehydro-3-deoxy-D-arabino-heptonate 7-phosphate + Phosphate  (cytosol)
   Genes: ECBD_1085 or ECBD_2913 or ECBD_1941

2. 3-dehydroquinate synthase, EC 4.2.3.4
   2-Dehydro-3-deoxy-D-arabino-heptonate 7-phosphate → 3-Dehydroquinate + Phosphate  (cytosol)
   Genes: ECBD_0358

3. 3-dehydroquinate dehydratase, irreversible, EC 4.2.1.10
   3-Dehydroquinate → 3-Dehydroshikimate + H2O  (cytosol)
   Genes: ECBD_1953

4. shikimate dehydrogenase, EC 1.1.1.25, 1.1.1.282
   3-Dehydroshikimate + H+ + NADPH ⇌ NADP+ + Shikimate  (cytosol)
   Genes: ECBD_1954 or ECBD_0470

5. shikimate kinase, EC 2.7.1.71
   ATP + Shikimate → ADP + H+ + Shikimate 5-phosphate  (cytosol)
   Genes: ECBD_0357 or ECBD_3276

6. 3-phosphoshikimate 1-carboxyvinyltransferase, EC 2.5.1.19
   Phosphoenolpyruvate + Shikimate 5-phosphate ⇌ 5-O-(1-Carboxyvinyl)-3-phosphoshikimate + Phosphate  (cytosol)
   Genes: ECBD_2687

7. chorismate synthase, EC 4.2.3.5
   5-O-(1-Carboxyvinyl)-3-phosphoshikimate → chorismate + Phosphate  (cytosol)
   Genes: ECBD_1330

8. anthranilate synthase, EC 4.1.3.27
   chorismate + L-Glutamine → Anthranilate + L-Glutamate + H+ + Pyruvate  (cytosol)
   Genes: ECBD_2359 and ECBD_2358

9. acetyl-CoA:anthranilate acetyltransferase
   Acetyl-CoA + Anthranilate → N-Acetylanthranilate + CoA  (cytosol)
   Genes: ECBD_2175

10. anthranilate phosphoribosyltransferase, EC 2.4.2.18
   Anthranilate + 5-Phospho-alpha-D-ribose 1-diphosphate → Diphosphate + N-(5-Phospho-D-ribosyl)anthranilate  (cytosol)
   Genes: ECBD_2359

11. phosphoribosylanthranilate isomerase (irreversible), EC 5.3.1.24
   N-(5-Phospho-D-ribosyl)anthranilate → 1-(2-Carboxyphenylamino)-1-deoxy-D-ribulose 5-phosphate  (cytosol)
   Genes: ECBD_2360

12. indole-3-glycerol-phosphate synthase, EC 4.1.1.48
   1-(2-Carboxyphenylamino)-1-deoxy-D-ribulose 5-phosphate + H+ → C'-(3-Indolyl)-glycerol 3-phosphate + CO2 + H2O  (cytosol)
   Genes: ECBD_2360

13. tryptophan synthase (indoleglycerol phosphate), EC 4.2.1.20
   C'-(3-Indolyl)-glycerol 3-phosphate + L-Serine → Glyceraldehyde 3-phosphate + H2O + L-Tryptophan  (cytosol)
   Genes: ECBD_2362 and ECBD_2361

14. Tryptophanase (L-tryptophan), EC 4.1.99.1
   H2O + L-Tryptophan ⇌ Indole + Ammonium + Pyruvate  (cytosol)
   Genes: ECBD_4324

15. tryptophan synthase (indole), EC 4.2.1.122, 4.2.1.20
   Indole + L-Serine → H2O + L-Tryptophan  (cytosol)
   Genes: ECBD_2362 and ECBD_2361

16. tryptophan synthase (indoleglycerol phosphate), EC 4.1.2.8, 4.2.1.20
   C'-(3-Indolyl)-glycerol 3-phosphate → Glyceraldehyde 3-phosphate + Indole  (cytosol)
   Genes: ECBD_2362 and ECBD_2361

17. phenylalanine transaminase, EC 2.6.1.1, 2.6.1.5, 2.6.1.57
   2-Oxoglutarate + L-Phenylalanine ⇌ L-Glutamate + Phenylpyruvate  (cytosol)
   Genes: ECBD_3979 or ECBD_2667 or ECBD_4269

18. tyrosine transaminase, EC 2.6.1.1, 2.6.1.5, 2.6.1.57
   2-Oxoglutarate + L-Tyrosine ⇌ 3-(4-Hydroxyphenyl)pyruvate + L-Glutamate  (cytosol)
   Genes: ECBD_3979 or ECBD_2667

19. chorismate mutase, EC 5.4.99.5
   chorismate → Prephenate  (cytosol)
   Genes: ECBD_1087 or ECBD_1086

20. prephenate dehydrogenase, EC 1.3.1.12
   NAD+ + Prephenate → 3-(4-Hydroxyphenyl)pyruvate + CO2 + NADH  (cytosol)
   Genes: ECBD_1086

21. prephenate dehydratase, EC 4.2.1.51, 4.2.1.91
   H+ + Prephenate → CO2 + H2O + Phenylpyruvate  (cytosol)
   Genes: ECBD_1087

22. Quinate dehydrogenase, EC 1.1.1.24, 1.1.1.282
   NAD+ + Quinate ⇌ 3-Dehydroquinate + 2 H+ + NADH  (cytosol)
   Genes: ECBD_1954

23. phospho-L-tyrosine phosphatase (periplasmic)
   H2O + Phosphotyrosine → Phosphate + L-Tyrosine  (periplasm)
   Genes: ECBD_3977

Subsystem: Tyrosine, Tryptophan, and Phenylalanine Metabolism